Methane metabolism in Streptococcus suis (strain BM407)
Subsystem of Path2Models BMID000000141433, a genome-scale metabolic model of Streptococcus suis (strain BM407). It holds 23 reactions and 42 genes.
The model assigns no subsystems; reactions are grouped by the KEGG pathway of their KEGG reaction, so a group may be only a fragment of its pathway. Arrows are two-way because the pipeline did not curate directions.

reaction | equation | compartment | EC | gene rule | PMID
MNXR2184_i: D-fructose-1,6-bisphosphate D-glyceraldehyde-3-phosphate-lyase (glycerone-phosphate-forming) | D-fructofuranose 1,6-bisphosphate(4-) <=> D-glyceraldehyde 3-phosphate + glycerone phosphate | intracellular | 4.1.2.13 | SSUBM407_RS01640 or MetaCyc_GJD0_340_MONOMER | -
MNXR1537_i: ATP:glycerone phosphotransferase | H(+) + ADP + glycerone phosphate <=> ATP + glycerone | intracellular | 2.7.1.29 | dhaQ or dhaK or dhaL or MetaCyc_GJD0_1809_MONOMER or MetaCyc_GJD0_1899_MONOMER or MetaCyc_GJD0_1900_MONOMER | -
MNXR39694_i: ATP:D-fructose-6-phosphate 1-phosphotransferase | H(+) + D-fructofuranose 1,6-bisphosphate(4-) + ADP <=> ATP + beta-D-fructofuranose 6-phosphate(2-) | intracellular | 2.7.1.11 | pfkA or MetaCyc_GJD0_1395_MONOMER | -
MNXR39683_i: D-Fructose-1,6-bisphosphate 1-phosphohydrolase | H2O + D-fructofuranose 1,6-bisphosphate(4-) <=> beta-D-fructofuranose 6-phosphate(2-) + phosphate | intracellular | 3.1.3.11 | pfkA | -
MNXR32268_i: 3-Phosphoserine:2-oxoglutarate aminotransferase | 2-oxoglutarate + O-phospho-L-serine <=> 3-phospho-hydroxypyruvate + L-glutamate | intracellular | 2.6.1.52 | serC or MetaCyc_GJD0_1277_MONOMER | -
MNXR4184_i: 3-Phospho-D-glycerate:NAD+ 2-oxidoreductase | H(+) + NADH(2-) + 3-phospho-hydroxypyruvate <=> 3-phospho-D-glycerate + NAD(+) | intracellular | 1.1.1.95 | SSUBM407_RS06335 or MetaCyc_GJD0_1275_MONOMER | -
MNXR4195_i: 2-Phospho-D-glycerate 2,3-phosphomutase | 3-phospho-D-glycerate <=> 2-phospho-D-glycerate | intracellular | 5.4.2.1, 5.4.2.4 | SSUBM407_RS01465 or SSUBM407_RS02895 or SSUBM407_RS07935 or MetaCyc_GJD0_305_MONOMER or MetaCyc_GJD0_587_MONOMER or MetaCyc_GJD0_1974_MONOMER or MetaCyc_GJD0_1605_MONOMER | -
MNXR1898_i: 2-phospho-D-glycerate hydro-lyase (phosphoenolpyruvate-forming) | H2O + phosphoenolpyruvate <=> 2-phospho-D-glycerate | intracellular | 4.2.1.11 | eno or MetaCyc_GJD0_1474_MONOMER | -
MNXR2757_i: ATP:(R)-glycerate 2-phosphotransferase | H(+) + 2-phospho-D-glycerate + ADP <=> D-glycerate + ATP | intracellular | 2.7.1.165, 2.7.1.31 | MetaCyc_GJD0_1476_MONOMER | -
MNXR2200_i: Formate:NAD+ oxidoreductase | formate + NAD(+) <=> NADH(2-) + CO(2) | intracellular | 1.2.1.2 | - | -
MNXR4381_i: phosphate:oxaloacetate carboxy-lyase (adding phosphate;phosphoenolpyruvate-forming) | H(+) + oxaloacetate + phosphate <=> CO(2) + H2O + phosphoenolpyruvate | intracellular | 4.1.1.31 | ppc | -
MNXR56605_i: pyruvate:ferredoxin 2-oxidoreductase (CoA-acetylating) | H(+) + CO(2) + reduced ferredoxin + acetyl-CoA(4-) <=> CoA + oxidized ferredoxin + pyruvate | intracellular | 1.2.7.-, 1.2.7.1 | pflB or SSUBM407_RS06140 or lpdA or SSUBM407_RS08830 or SSUBM407_RS08835 or SSUBM407_RS08840 | -
MNXR4414_i: ATP:pyruvate,water phosphotransferase | H2O + pyruvate + ATP <=> 2 H(+) + AMP + phosphoenolpyruvate + phosphate | intracellular | 2.7.9.2 | pyk | -
MNXR3464_i: (S)-malate:NAD+ oxidoreductase | H(+) + NADH(2-) + oxaloacetate <=> NAD(+) + (S)-malate | intracellular | 1.1.1.299, 1.1.1.37, 1.1.1.38 | MetaCyc_GJD0_916_MONOMER | -
MNXR9750_i: (S)-Malate:CoA ligase (ADP-forming) | CoA + ATP + (S)-malate <=> (S)-malyl-CoA + ADP + phosphate | intracellular | 6.2.1.9 | - | -
MNXR7109_i: (3S)-3-carboxy-3-hydroxypropanoyl-CoA glyoxylate-lyase (acetyl-CoA-forming) | acetyl-CoA(4-) + glyoxylate <=> (S)-malyl-CoA | intracellular | 4.1.3.24 | - | -
MNXR4486_i: O-phospho-L-serine phosphohydrolase | H2O + O-phospho-L-serine <=> L-serine + phosphate | intracellular | 3.1.3.2, 3.1.3.26, 3.1.3.3, 3.1.3.8 | serB or MetaCyc_GJD0_1479_MONOMER | -
MNXR2619_i: 5,10-Methylenetetrahydrofolate:glycine hydroxymethyltransferase | (6R)-5,10-methylenetetrahydrofolate + H2O + glycine <=> L-serine + (6S)-5,6,7,8-tetrahydrofolate | intracellular | 2.1.2.1 | glyA or MetaCyc_GJD0_1182_MONOMER or MetaCyc_GJD0_1109_MONOMER | -
MNXR18595_i: 5,10-methylenetetrahydromethanopterin:glycine hydroxymethyltransferase | H2O + glycine + 5,10-methylenetetrahydromethanopterin(3-) <=> L-serine + 5,6,7,8-tetrahydromethanopterin(3-) | intracellular | 2.1.2.-, 2.1.2.1 | glyA | -
MNXR5465_i: L-Serine:glyoxylate aminotransferase | L-serine + glyoxylate <=> glycine + 3-hydroxypyruvate | intracellular | 2.6.1.45 | glyA | -
MNXR4502_i: acetyl-CoA:phosphate acetyltransferase | CoA + acetyl phosphate(2-) <=> acetyl-CoA(4-) + phosphate | intracellular | 2.3.1.8 | pta or MetaCyc_GJD0_930_MONOMER | -
MNXR390_i: ATP:acetate phosphotransferase | acetyl phosphate(2-) + ADP <=> acetate + ATP | intracellular | 2.7.2.1, 2.7.2.15 | SSUBM407_RS00790 or MetaCyc_GJD0_167_MONOMER | -
MNXR2064_i: S-(hydroxymethyl)glutathione synthase | formaldehyde + glutathione <=> S-(hydroxymethyl)glutathione(1-) | intracellular | 4.4.1.22 | - | -